One subsystem of UO_31 (SysBioChalmers/EnzymeConstrained_humanModels), a genome-scale metabolic model of Homo sapiens: 9 reactions and 12 genes.

- globotriaosylceramide + UDP-N-acetyl-D-galactosamine -> globoside + H+ + UDP in the lysosome. Globotriaosylceramide 3-Beta-N-Acetylgalactosaminyltransferase (EC 2.4.1.79), encoded by B3GALNT1.
- LacCer pool + UDP-galactose -> globotriaosylceramide + H+ + UDP in the cytosol. HMR_0801 (EC 2.4.1.228), encoded by A4GALT.
- globotriaosylceramide + H2O -> galactose + LacCer pool in the cytosol. Alpha-Galactosidase (EC 3.2.1.22), encoded by GLA.
- globotriaosylceramide + UDP-N-acetyl-D-galactosamine -> globoside + H+ + UDP in the cytosol. Globotriaosylceramide 3-Beta-N-Acetylgalactosaminyltransferase (EC 2.4.1.79), encoded by B3GALNT1.
- globoside + H2O -> globotriaosylceramide + N-acetylgalactosamine in the cytosol. Beta-N-Acetylhexosaminidase (EC 3.2.1.52), encoded by HEXB or HEXD or HEXA.
- globoside + UDP-galactose -> galactosylgloboside + H+ + UDP in the cytosol. HMR 0809 (EC 2.4.1.-), encoded by B3GALT5.
- CMP-N-acetylneuraminate + galactosylgloboside -> CMP + monosialylgalactosylgloboside in the cytosol. Beta-Galactoside Alpha-2, 3-Sialyltransferase (EC 2.4.99.4), encoded by ST3GAL1 or ST3GAL4 or ST3GAL2.
- globoside + UDP-N-acetyl-D-galactosamine -> H+ + IV3GalNAca-Gb4Cer + UDP in the cytosol. Globoside Alpha-N-Acetylgalactosaminyltransferase (EC 2.4.1.88), encoded by GBGT1.
- H2O + IV3GalNAca-Gb4Cer -> globoside + N-acetylgalactosamine in the cytosol. Alpha-N-Acetylgalactosaminidase (EC 3.2.1.49), encoded by NAGA.

Subsystem: Glycosphingolipid biosynthesis-globo series